G61_gf (liaochen1988/Deep_learning_metabolomics_Sergei): genome-scale metabolic model of an organism or community that the file does not name
File G61_gf.xml in the GitHub repository liaochen1988/Deep_learning_metabolomics_Sergei.
Description: This model was built with CarveMe version 1.5.1

The model has 1067 reactions, 807 metabolites and 310 genes. Metabolites by compartment: cytosol 484, extracellular space 218, periplasm 105.
The model file names no subsystems; reactions are grouped by the subsystem or pathway that their identifiers have in BiGG, VMH, KEGG or MetaCyc, so a group may be only a fragment of its pathway.

Subsystems (reactions, genes):
- Exchange and demand reactions: 219, 0
- Transport: 100, 67
- Transport, Inner Membrane: 90, 42
- Cofactor and Prosthetic Group Biosynthesis: 57, 29
- Nucleotide Salvage Pathway: 57, 23
- Alternate Carbon Metabolism: 52, 32
- Transport, Outer Membrane Porin: 44, 1
- Transport, extracellular: 40, 11
- Cell Envelope Biosynthesis: 30, 5
- Inorganic Ion Transport and Metabolism: 28, 22
- Glycerophospholipid metabolism: 24, 1
- Amino Acid Metabolism: 23, 2
- Purine and Pyrimidine Biosynthesis: 21, 16
- Glycolysis / Gluconeogenesis: 18, 14
- Methionine Metabolism: 17, 9
- Oxidative Phosphorylation: 12, 10
- Cysteine Metabolism: 10, 5
- Arginine and proline metabolism: 10, 3
- Tyrosine, Tryptophan, and Phenylalanine Metabolism: 10, 9
- Reactions with no subsystem: 9, 1
- Nucleotide Metabolism: 8, 2
- Valine, leucine, and isoleucine metabolism: 7, 5
- Threonine and Lysine Metabolism: 7, 2
- Fatty Acid Metabolism: 7, 0
- Pentose phosphate pathway: 7, 1
- Carbohydrates and related molecules: 6, 3
- Transport, Outer Membrane: 6, 1
- Folate Metabolism: 6, 5
- Pentose and glucuronate interconversions: 5, 2
- Pyruvate metabolism: 5, 4
- Alanine and Aspartate Metabolism: 5, 7
- Glycine and Serine Metabolism: 5, 6
- Amino acids and related molecules: 5, 2
- Murein Recycling: 4, 3
- Membrane Lipid Metabolism: 4, 1
- Citric Acid Cycle: 4, 3
- Methylglyoxal Metabolism: 4, 3
- Xylan Metabolism: 4, 2
- Vitamins and Cofactor Biosynthesis: 4, 2
- Nucleotides: 3, 1
- Nitrogen metabolism: 3, 1
- Aromatic Compound degradation: 3, 0
- Starch and sucrose metabolism: 3, 4
- Glyoxylate Metabolism: 3, 1
- Transport of unknown mechanism: 3, 0
- Fatty acid activation: 3, 0
- Glutamate metabolism: 3, 2
- Fatty acid synthesis: 3, 1
- Anaplerotic Reactions: 3, 2
- Glycerolipid metabolism: 2, 3
- ATP-driven transport: 2, 7
- Secondary transporters: 2, 0
- Folate biosynthesis: 2, 1
- Phosphate and sulfur: 2, 0
- Galactose metabolism: 2, 2
- Lipid Metabolism: 2, 0
- Glucan Metabolism: 2, 2
- Fructose and mannose metabolism: 2, 1
- Cofactor and Prosthetic Group Metabolism: 2, 2
- Biomass and maintenance functions: 2, 1
- Valine, leucine and isoleucine degradation: 2, 1
- PHAs Metabolism: 2, 0
- Thiamine metabolism: 2, 1
- Urea cycle/amino group metabolism: 2, 0
- Pantothenate and CoA biosynthesis: 1, 0
- Cofactor and Prosthetic Group Biosynthesis, Thiamine Metabolism: 1, 0
- Purine metabolism (De novo): 1, 2
- Purine metabolism: 1, 0
- Cell Envelope Biosynthesis, Cellulose Metabolism: 1, 0
- Cellulose Metabolism: 1, 1
- Alternate Carbon and Nitrogen source, D Amino acids Metabolism: 1, 0
- One carbon pool by folate: 1, 0
- Pyrimidine metabolism: 1, 0
- Iron uptake and metabolism: 1, 0
- Membrane bioenergetics: 1, 1
- Alternate Carbon, Ascorbate and Aldarate Metabolism: 1, 0
- DGLU transport: 1, 0
- Carbohydrate Metabolism: 1, 1
- Butanoate metabolism: 1, 0
- Lipids: 1, 1
- Fatty acid elongation: 1, 1
- Laminarine Metabolism: 1, 2
- Cysteine and methionine metabolism: 1, 0
- NAD Metabolism: 1, 1
- Nicotinate and nicotinamide metabolism: 1, 1
- Calvin cycle/Pentose phosphate pathway: 1, 0
- Propanoate metabolism: 1, 1
- Nucleotides and nucleic acids: 1, 1
- Translation: 1, 1
- Glycine, serine and threonine metabolism: 1, 0
- Tryptophan metabolism: 1, 1
- Amino sugar and nucleotide sugar metabolism: 1, 0
- Ubiquinone and other terpenoid-quinone biosynthesis: 1, 0
- Coenzymes and prosthetic groups: 1, 0
- Histidine metabolism: 1, 0
- Carnitine shuttle: 1, 0
- Complex Alcohol Metabolism: 1, 0

Biomass reaction Biomass reaction: 0.000223 10-Formyltetrahydrofolate + 0.513689 L-Alanine + 0.000223 S-Adenosyl-L-methionine + 0.295792 L-Arginine + 0.241055 L-Asparagine + 0.241055 L-Aspartate + 54.1248 ATP + 0.005205 Calcium + 0.005205 Chloride + 0.000576 Coenzyme A + 0.0001 Co2+ + 0.133508 CTP + 0.000709 Copper + 0.09158 L-Cysteine + 0.026166 DATP + 0.027017 DCTP + 0.027017 DGTP + 0.026166 DTTP + 0.000223 Flavin adenine dinucleotide oxidized + 0.006715 Fe2+ + 0.007808 Iron (Fe3+) + 0.26316 L-Glutamine + 0.26316 L-Glutamate + 0.612638 Glycine + 0.215096 GTP + 48.6015 H2O + 0.094738 L-Histidine + 0.290529 L-Isoleucine + 0.195193 Potassium + 0.450531 L-Leucine + 0.343161 L-Lysine + 0.153686 L-Methionine + 0.008675 Magnesium + 0.000223 5,10-Methylenetetrahydrofolate + 0.000691 Manganese + 0.0001 Menaquinol 8 + 0.001831 Nicotinamide adenine dinucleotide + 0.000447 Nicotinamide adenine dinucleotide phosphate + 0.185265 L-Phenylalanine + 0.221055 L-Proline + 0.000223 Pyridoxal 5'-phosphate + 0.000223 Riboflavin C17H20N4O6 + 0.215792 L-Serine + 0.004338 Sulfate + 0.000223 5,6,7,8-Tetrahydrofolate + 0.000223 Thiamine diphosphate + 0.253687 L-Threonine + 0.056843 L-Tryptophan + 0.137896 L-Tyrosine + 0.1 Undecaprenyl-diphospho-N-acetylmuramoyl-(N-acetylglucosamine)-L-ala-D-glu-meso-2,6-diaminopimeloyl-D-ala-D-ala + 0.144104 UTP + 0.423162 L-Valine + 0.000341 Zinc => 53.95 ADP + 53.95 H+ + 53.9457 Phosphate + 0.773903 Diphosphate